EMBL GEMs Propionibacterium namnetense NTS 31307302: Vitamins and Cofactor Biosynthesis
Organism: Propionibacterium namnetense NTS 31307302
3 reactions and 3 genes.
The model file names no subsystems; reactions are grouped by the subsystem or pathway that their identifiers have in BiGG, VMH, KEGG or MetaCyc, so a group may be only a fragment of its pathway.

1. Acyl Carrier Protein Synthase, EC 3.6.1.-
   CoA + H2O => 2 H+ + Pantetheine 4'-phosphate + Adenosine 3',5'-bisphosphate  (cytosol)
   Genes: WP_002549703.1

2. 2C-methyl-D-erythritol 2,4 cyclodiphosphate dehydratase
   2-C-methyl-D-erythritol 2,4-cyclodiphosphate + H+ + Ferredoxin (reduced form 4:2) => 1-hydroxy-2-methyl-2-(E)-butenyl 4-diphosphate + H2O + Ferredoxin (oxidized form 4:2)  (cytosol)
   Genes: WP_042842524.1

3. Phosphopantothenate-cysteine ligase, EC 6.3.2.5
   D-4'-Phosphopantothenate + CTP + L-Cysteine => N-((R)-4-Phosphopantothenoyl)-L-cysteine + CDP + H+ + Phosphate  (cytosol)
   Genes: WP_063811215.1